EMBL GEMs Acidobacterium capsulatum ATCC 51196: Exchange and demand reactions
Organism: Acidobacterium capsulatum ATCC 51196
146 reactions.

Boundary reactions, extracellular space, both ways: D-Glucose; H2O; 2-Dehydro-D-gluconate; H+; 2-Phosphoglycolate; L-Leucine; 4-Aminobenzoate; 4-Hydroxybenzaldehyde; 4-Hydroxybenzoate; Chloride; Dextrin; L-Arabinose; Alpha-L-Arabinan (3 subunits); 4-Aminobutanoate; Acetaldehyde; Acetate; Choline; Phosphate; Ammonium; D-Alanine; L-Arginine; AMP; Cys-Gly; N-Acetyl-D-glucosamine(anhydrous)N-Acetylmuramic acid; D Arabinose; Fe3+; Ornithine; Arsenite; Arsenate; Potassium; L-Proline; Cellobiose; Methanol; Butanesulfonate; Butyrate (n-C4:0); Benzaldehyde; Calcium; Cellulose (n=4 repeating units); Citrate; Magnesium; Mn2+; Co2+; Zinc; Succinate; Formate; Oxalate; CO2; L-Carnitine; Cu2+; Cu+; O2; Cytidine; Deoxycytidine; Deoxyribose; Celluose (n=500 repeating units, beta-1,4 glc); D-Galacturonate; Ethanesulfonate; Ethanol; H2; Fe2+; Enterochelin; L-Fucose; Sn-Glycero-3-phosphoethanolamine; D-Galactose; D-Galactonate; Galactitol; D-Glucuronate; Beta-1,3/1,4-glucan (Barley, n=1500, Glc beta1->3,4 Glc); Beta-1,3/1,4-glucan (Barley, n=6, Glc beta1->3,4 Glc); Beta-1,3/1,4-glucan (Barley, n=4, Glc beta1->3,4 Glc); D-Glyceraldehyde; Glycine betaine; Glycerol; 4-Amino-4-deoxy-L-arabinose modified core oligosaccharide lipid A (G. metallireducens, variant 1); 4-Amino-4-deoxy-L-arabinose modified core oligosaccharide lipid A (G. metallireducens, variant 2); Guanosine; Guanine; Hydrogen sulfide; 4-Hydroxyphenylacetate; Hypoxanthine; Taurine; L-Isoleucine; Indole; Myo-Inositol; Isethionic acid; KDO(2)-lipid IV(A); Alpha L Arabinan; Lactose; KDO(2)-lipid (A); L-Lactate; Laminaribiose; Laminarin (n=30 repeat units, beta -1,3 glc); L-Lyxose; Maltoheptaose; Mannotetraose; Two linked disacharide pentapeptide murein units (uncrosslinked, middle of chain); Two disacharide linked murein units, pentapeptide crosslinked tetrapeptide (A2pm->D-ala) (middle of chain); Three disacharide linked murein units (pentapeptide crosslinked tetrapeptide (A2pm->D-ala) tetrapeptide corsslinked tetrapeptide (A2pm->D-ala)) (middle of chain); Two disacharide linked murein units, tetrapeptide corsslinked tetrapeptide (A2pm->D-ala) (middle of chain); Three disacharide linked murein units (tetrapeptide crosslinked tetrapeptide (A2pm->D-ala) & tetrapeptide corsslinked tetrapeptide (A2pm->D-ala)) (middle of chain); Two linked disacharide pentapeptide and tetrapeptide murein units (uncrosslinked, middle of chain); Two linked disacharide tetrapeptide murein units (uncrosslinked, middle of chain); Two linked disacharide tetrapeptide and tripeptide murein units (uncrosslinked, middle of chain); Two linked disacharide pentapeptide and tripeptide murein units (uncrosslinked, middle of chain); Melibiose; Undecaprenyl diphosphate; Methanesulfonate; Nitrite; Nitrate; Uridine; Undecaprenyl diphosphate galactose-rhamnose-mannose-abequose-acetyl; Phenylacetic acid; Phthiocerol dimycocerosate A (Mtb); Propionate (n-C3:0); Putrescine; Pyruvate; Sulfate; L-Valine; Raffinose; Spermidine; Urea; L-Rhamnose; Salmochelin-S4-Fe-III; Salmochelin-S4; D-Sorbitol; Shikimate; Sulfite; Sulfur; Sulfoacetate; Thymidine; Toluene; Thiosulfate; Undecaprenyl phosphate; Xanthine; Xylan (12 backbone units, 3 glcur side chain); Xylan (4 backbone units, 1 glcur side chain); Xylan (8 backbone units, 2 glcur side chain); Xylotriose; D-Xylose; Xylobiose.

Boundary reactions, cytosol, leaves the system: P-Cresol; 4-Hydroxy-benzyl alcohol; 5'-deoxyribose; Heme O; Lipoate (protein bound); Siroheme.